A KEGG organism pathway
Organism: Bacillus sp. KH172YL63 (Prokaryotes > Bacteria > Bacilli > Bacillus)
Genes are placed on KEGG's reference pathway by orthology. The organism may not use every step.
Only part of this genome's gene assignments is listed here.

## Reactions
3-(Imidazol-4-yl)-2-oxopropyl phosphate <=> L-Histidinol phosphate. L-Histidinol phosphate + 2-Oxoglutarate <=> 3-(Imidazol-4-yl)-2-oxopropyl phosphate + L-Glutamate (R03243, EC 2.6.1.9). Catalysed by histidinol-phosphate aminotransferase: hisC1 (KH172YL63_04600), hisC (KH172YL63_26610).
Urocanate => 4-Imidazolone-5-propanoate. 4-Imidazolone-5-propanoate <=> Urocanate + H2O (R02914, EC 4.2.1.49). Catalysed by urocanate hydratase: hutU (KH172YL63_40190).

The pathway described above: Histidine metabolism - Bacillus sp. KH172YL63
KEGG pathway back00340
Class: Metabolism > Amino acid metabolism
